SRR9220458.asm1 (Gibbons-Lab/2021_microbiome_course_data): Lipid Metabolism
Organism: an organism or community that the file does not name
7 reactions and 4 genes.
The model file names no subsystems; reactions are grouped by the subsystem or pathway that their identifiers have in BiGG, VMH, KEGG or MetaCyc, so a group may be only a fragment of its pathway.

- ATP + (R)-Glycerate => 3-Phospho-D-glycerate + ADP + H+ in the cytosol. Glycerate kinase, encoded by k141_358_5.
- Sn-Glycero-3-phosphocholine + H2O => Choline + Glycerol 3-phosphate + H+ in the extracellular space. Glycerophosphodiester phosphodiesterase (Glycerophosphocholine), encoded by k141_81_15.
- Glycerophosphoglycerol + H2O => Glycerol 3-phosphate + Glycerol + H+ in the extracellular space. Glycerophosphodiester phosphodiesterase (Glycerophosphoethanolamine), encoded by k141_81_15.
- Glycerophosphoserine + H2O => Glycerol 3-phosphate + H+ + L-Serine in the extracellular space. Glycerophosphodiester phosphodiesterase (Glycerophosphoserine), encoded by k141_81_15.
- Glycerophosphoglycerol [extracellular space] + H2O [cytosol] => Glycerol 3-phosphate [cytosol] + Glycerol [cytosol] + H+ [cytosol]. Glycerophosphodiester phosphodiesterase (Glycerophosphoglycerol), encoded by k141_81_15.
- ATP + Glycerol => ADP + Glycerol 3-phosphate + H+ in the cytosol. Glycerol kinase (reversible), encoded by k141_462_16.
- H2O + Nicotinamide adenine dinucleotide <=> AMP + NMN + 2 H+ in the cytosol. NAD diphosphatase, peroxisomal, encoded by k141_159_41.

Genes: k141_358_5, k141_462_16, k141_81_15, k141_159_41